One subsystem of AGORA2 Escherichia coli KTE204, a genome-scale metabolic model of Escherichia coli KTE204, version 2.01: 4 reactions and 13 genes.

1. Retinol Dehydrogenase (All-Trans), EC 1.1.1.1, 1.1.1.105
   NAD+ + All-trans-Retinol <=> H+ + NADH + All-trans-Retinal  (cytosol)
   Genes: A15I_RS01855 or WP_001058802.1 or WP_000645191.1 or WP_001362455.1 or WP_071599347.1 or A15I_RS23235 or A15I_RS18060 or A15I_RS17160 or A15I_RS05445

2. Retinol Isomerase (11-Cis), EC 5.2.1.7
   All-trans-Retinol <=> 11-cis-retinol  (cytosol)
   Genes: WP_001216325.1

3. Long-Chain-Alcohol O-Fatty-Acyltransferase, EC 2.3.1.75, 2.3.1.76, 2.3.1.135
   Palmitoyl-CoA (n-C16:0CoA) + 11-cis-retinol <=> 11-Cis-Retinyl-Palmitate + CoA  (cytosol)
   Genes: WP_000582992.1 or WP_000086716.1 or A15I_RS13390

4. Acyl-CoA:retinol O-acyltransferase
   Acyl coenzyme A + All-trans-Retinol <=> Retinyl Ester + CoA + H+  (cytosol)
   Genes: WP_000086716.1 or WP_000582992.1 or A15I_RS13390

Subsystem: Vitamin A metabolism